Channel-type facilitator in an organism or community that the file does not name
Subsystem of 1101 (emmaatlls/git_repository_emma), a genome-scale metabolic model of an organism or community that the file does not name. It holds 3 reactions and 8 genes.
The model file names no subsystems; reactions are grouped by the subsystem or pathway that their identifiers have in BiGG, VMH, KEGG or MetaCyc, so a group may be only a fragment of its pathway.

1. Potassium transport out via proton antiport
   H+ [extracellular space] + Potassium [cytosol] -> H+ [cytosol] + Potassium [extracellular space]
   Genes: HAOEBK_03088 or HAOEBK_03089 or HAOEBK_03090 or HAOEBK_03091 or HAOEBK_03093 or HAOEBK_03094

2. Nitrite transport, extracellular
   Nitrite [cytosol] <-> Nitrite [extracellular space]
   Genes: HAOEBK_04815

3. Cation Diffusion Facilitator (Cdf) Tcdb:2.A.4.2.3
   Zinc [extracellular space] -> Zinc [cytosol]
   Genes: HAOEBK_02983